GCA_000018045.1 (dienerlab/2026_strain_course): tetrahydrofolate biosynthesis II
Organism: an organism or community that the file does not name
4 reactions and 2 genes.

reaction | equation | compartment | EC | gene rule | PMID
10-Formyltetrahydrofolate:L-glutamate ligase (ADP-forming) | ATP + L-Glutamate + 10-Formyltetrahydrofolate => Phosphate + H+ + ADP + 10-Formyl-THF-L-glutamate | cytosol | 6.3.2.12 | CP000822_1_389 | -
2-amino-4-hydroxy-6-hydroxymethyl-7,8-dihydropteridine:4-aminobenzoate 2-amino-4-hydroxydihydropteridine-6-methenyltransferase | ABEE + 6-hydroxymethyl dihydropterin => H2O + Dihydropteroate | cytosol | 2.5.1.15 | CP000822_1_3802 | -
7,8-dihydropteroate:L-glutamate ligase (ADP-forming) | ATP + L-Glutamate + Dihydropteroate => Phosphate + H+ + ADP + Dihydrofolate | cytosol | 6.3.2.12 | CP000822_1_389 | -
2-amino-4-hydroxy-6-hydroxymethyl-7,8-dihydropteridine-diphosphate:4-aminobenzoate 2-amino-4-hydroxydihydropteridine-6-methenyltransferase | ABEE + 2-Amino-4-hydroxy-6-hydroxymethyl-7-8-dihydropteridinediphosphate => PPi + H+ + Dihydropteroate | cytosol | 2.5.1.15 | CP000822_1_3802 | -